Valine, leucine and isoleucine degradation in an organism or community that the file does not name
Subsystem of sbicolor_3.1.1 (samseaver/RNASeq_Enzyme_Abundance), a genome-scale metabolic model of an organism or community that the file does not name. It holds 3 reactions and 3 genes.
The model file names no subsystems; reactions are grouped by the subsystem or pathway that their identifiers have in BiGG, VMH, KEGG or MetaCyc, so a group may be only a fragment of its pathway.

1. Branched-chain-amino-acid aminotransferase (rxn19240_d0), EC 2.6.1.42
   2-Oxoglutarate + L-Isoleucine ⇌ L-Glutamate + 3MOP  (stroma)
   Genes: Sobic.001G305600 or Sobic.001G447500 or Sobic.001G540100

2. BRANCHED-CHAINAMINOTRANSFERLEU-RXN (rxn19241_d0), EC 2.6.1.42, 2.6.1.6, 2.6.1.67
   2-Oxoglutarate + L-Leucine ⇌ L-Glutamate + 4MOP  (stroma)
   Genes: Sobic.001G305600 or Sobic.001G447500 or Sobic.001G540100

3. L-Valine:2-oxoglutarate aminotransferase (rxn19242_d0), EC 2.6.1.42, 2.6.1.6
   2-Oxoglutarate + L-Valine ⇌ L-Glutamate + 3-Methyl-2-oxobutanoate  (stroma)
   Genes: Sobic.001G305600 or Sobic.001G447500 or Sobic.001G540100